Cardiolipin Biosynthesis CL(22:5(7Z,10Z,13Z,16Z,19Z)/18:0/16:0/18:1(9Z)) (SMP0239064)

Organism: Homo sapiens
Category: Metabolite Pathway / Metabolic

Description:
Cardiolipin (CL) is an important component of the inner mitochondrial membrane where it constitutes about 20% of the total lipid composition. It is essential for the optimal function of numerous enzymes that are involved in mitochondrial energy metabolism (Wikipedia). Cardiolipin biosynthesis occurs mainly in the mitochondria, but there also exists an alternative synthesis route for CDP-diacylglycerol that takes place in the endoplasmic reticulum. This second route may supplement this pathway. All membrane-localized enzymes are coloured dark green in the image. First, dihydroxyacetone phosphate (or glycerone phosphate) from glycolysis is used by the cytosolic enzyme glycerol-3-phosphate dehydrogenase [NAD(+)] to synthesize sn-glycerol 3-phosphate. Second, the mitochondrial outer membrane enzyme glycerol-3-phosphate acyltransferase esterifies an acyl-group to the sn-1 position of sn-glycerol 3-phosphate to form 1-acyl-sn-glycerol 3-phosphate (lysophosphatidic acid or LPA). Third, the enzyme 1-acyl-sn-glycerol-3-phosphate acyltransferase converts LPA into phosphatidic acid (PA or 1,2-diacyl-sn-glycerol 3-phosphate) by esterifying an acyl-group to the sn-2 position of the glycerol backbone. PA is then transferred to the inner mitochondrial membrane to continue cardiolipin synthesis. Fourth, magnesium-dependent phosphatidate cytidylyltransferase catalyzes the conversion of PA into CDP-diacylglycerol. Fifth, CDP-diacylglycerol--glycerol-3-phosphate 3-phosphatidyltransferase synthesizes phosphatidylglycerophosphate (PGP). Sixth, phosphatidylglycerophosphatase and protein-tyrosine phosphatase dephosphorylates PGP to form phosphatidylglycerol (PG). Last, cardiolipin synthase catalyzes the synthesis of cardiolipin by transferring a phosphatidyl group from a second CDP-diacylglycerol to PG. It requires a divalent metal cation cofactor.

Reactions among these elements:
1. Dihydroxyacetone phosphate + NADH => Glycerol 3-phosphate + NAD; catalysed by Glycerol-3-phosphate dehydrogenase [NAD(+)], cytoplasmic (GPD1)
2. Clupanodonoyl-CoA + Glycerol 3-phosphate => Coenzyme A + LysoPA(22:5(7Z,10Z,13Z,16Z,19Z)/0:0); catalysed by Glycerol-3-phosphate acyltransferase (GPAM)
3. LysoPA(22:5(7Z,10Z,13Z,16Z,19Z)/0:0) + Stearoyl-CoA => PA(22:5(7Z,10Z,13Z,16Z,19Z)/18:0) + Coenzyme A; catalysed by 1-Acyl-sn-glycerol-3-phosphate acyltransferase epsilon (AGPAT5)
4. Cytidine triphosphate + PA(22:5(7Z,10Z,13Z,16Z,19Z)/18:0) => Pyrophosphate + CDP-DG(22:5(7Z,10Z,13Z,16Z,19Z)/18:0); catalysed by Phosphatidate cytidylyltransferase 2 (CDS2)
5. CDP-DG(22:5(7Z,10Z,13Z,16Z,19Z)/18:0) + Glycerol 3-phosphate => PGP(22:5(7Z,10Z,13Z,16Z,19Z)/18:0) + Cytidine monophosphate; catalysed by CDP-diacylglycerol--glycerol-3-phosphate 3-phosphatidyltransferase, mitochondrial (PGS1)

Proteins:
Glycerol-3-phosphate dehydrogenase [NAD(+)], cytoplasmic (GPD1, P21695); 1-Acyl-sn-glycerol-3-phosphate acyltransferase epsilon (AGPAT5, Q9NUQ2); Phosphatidate cytidylyltransferase 2 (CDS2, O95674); CDP-diacylglycerol--glycerol-3-phosphate 3-phosphatidyltransferase, mitochondrial (PGS1, Q32NB8); Phosphatidylglycerophosphatase and protein-tyrosine phosphatase 1 (PTPMT1, Q8WUK0); Cardiolipin synthase (CRLS1, Q9UJA2); Glycerol-3-phosphate acyltransferase

Genes in the diagram:
GPAM

Metabolites:
CDP-DG(16:0/18:1(9Z)); CDP-DG(22:5(7Z,10Z,13Z,16Z,19Z)/18:0); Clupanodonoyl-CoA; Coenzyme A; Cytidine monophosphate; Cytidine triphosphate; Dihydroxyacetone phosphate; Glycerol 3-phosphate; Hydrogen Ion; LysoPA(22:5(7Z,10Z,13Z,16Z,19Z)/0:0); NAD; NADH; PA(22:5(7Z,10Z,13Z,16Z,19Z)/18:0); PG(16:0/16:0); PGP(22:5(7Z,10Z,13Z,16Z,19Z)/18:0); Phosphate; Pyrophosphate; Stearoyl-CoA; Water

References:
PMID 16678169, PMID 21173190, PMID 22409430, PMID 18238778, PMID 16460752, PMID 24549054, PMID 7772607, PMID 14702039, PMID 17974005